One subsystem of 676.375 (emmamglass/ProbioticsAndWomensHealth), a genome-scale metabolic model of Vibrio fluvialis: 19 reactions and 36 genes.
The model file names no subsystems; reactions are grouped by the subsystem or pathway that their identifiers have in BiGG, VMH, KEGG or MetaCyc, so a group may be only a fragment of its pathway.
Identifiers like vfl:AL536_08750 are KEGG genes, often of other species, which seem to stand in for this genome's matching genes.

1. Dahpsyn-Rxn.N, EC 2.5.1.54, 4.1.2.15
   Phosphoenolpyruvate + D-Erythrose4-phosphate + H2O => DAHP + Phosphate  (cytosol)
   Genes: vfl:AL536_08750 or vfl:AL536_11445 or vfl:AL536_13745 or vfl:AL536_00595

2. 3-Dehydroquinate-Synthase-Rxn.D, EC 4.2.3.4
   DAHP => Phosphate + 5-Dehydroquinate  (cytosol)
   Genes: vfl:AL536_21840

3. 3-DEHYDROQUINATE-DEHYDRATASE-RXN, EC 4.2.1.10
   5-Dehydroquinate <=> H2O + 3-Dehydroshikimate  (cytosol)
   Genes: vfl:AL536_19440 or puv:PUV_21100

4. Shikimate 5-Dehydrogenase, EC 1.1.1.25, 1.1.1.282
   Shikimate + NADP <=> 3-Dehydroshikimate + NADPH + H+  (cytosol)
   Genes: vfl:AL536_10335 or puv:PUV_21100 or ptp:RCA23_c30470 or vfl:AL536_20055 or msu:MS0133

5. L-Arogenate hydro-lyase (decarboxylating), EC 4.2.1.51, 4.2.1.91
   Pretyrosine + H+ => L-Phenylalanine + H2O + CO2  (cytosol)
   Genes: pcg:AXG94_00700 or bof:FQV39_19300 or vfl:AL536_08795 or ful:C4N20_13790 or kma:B9H00_07035 or vfm:VFMJ11_1348 or vfl:AL536_01525 or azt:TSH58p_03920 or otr:OTERR_28150 or vfl:AL536_20380 or maqu:Maq22A_c16670

6. L-arogenate:2-oxoglutarate aminotransferase, EC 2.6.1.57, 2.6.1.78
   Oxaloacetate + Pretyrosine <=> L-Aspartate + Prephenate  (cytosol)
   Genes: vfl:AL536_12850 or vfl:AL536_10360

7. Prephenate Dehydratase, EC 4.2.1.51, 4.2.1.91
   Prephenate + H+ => H2O + CO2 + Phenylpyruvate  (cytosol)
   Genes: pcg:AXG94_00700 or bof:FQV39_19300 or vfl:AL536_08795 or ful:C4N20_13790 or kma:B9H00_07035 or vfm:VFMJ11_1348 or vfl:AL536_01525 or azt:TSH58p_03920 or otr:OTERR_28150 or vfl:AL536_20380 or maqu:Maq22A_c16670

8. Prephenate Dehydrogenase, EC 1.3.1.12
   NAD + Prephenate => NADH + CO2 + p-hydroxyphenylpyruvate  (cytosol)
   Genes: vfl:AL536_08755

9. ATP:shikimate 3-phosphotransferase, EC 2.7.1.71
   ATP + Shikimate <=> 3-phosphoshikimate + ADP + H+  (cytosol)
   Genes: vfu:vfu_A00634 or ffa:FFWV33_10725

10. 3-Phosphoshikimate 1-Carboxyvinyltransferase, EC 2.5.1.19
   Phosphoenolpyruvate + 3-phosphoshikimate => Phosphate + 5-O--1-Carboxyvinyl-3-phosphoshikimate  (cytosol)
   Genes: vfl:AL536_12075

11. Chorismate Synthase, EC 4.2.3.5
   5-O--1-Carboxyvinyl-3-phosphoshikimate => Phosphate + Chorismate  (cytosol)
   Genes: vfl:AL536_09890

12. Chorismate Mutase, EC 5.4.99.5
   Chorismate => Prephenate  (cytosol)
   Genes: vfl:AL536_08795 or vfl:AL536_08755

13. ANS, EC 4.1.3.27
   L-Glutamine + Chorismate => Pyruvate + L-Glutamate + H+ + Anthranilate  (cytosol)
   Genes: vfl:AL536_14805 or vfl:AL536_14800

14. ANPRT, EC 2.4.2.18
   Anthranilate + PRPP => N-5-phosphoribosyl-anthranilate + PPi + H+  (cytosol)
   Genes: vfl:AL536_14810 or daa:AKL17_1428

15. Pra Isomerase, EC 5.3.1.24
   N-5-phosphoribosyl-anthranilate <=> 1-(2-carboxyphenylamino)-1-deoxyribulose 5-phosphate  (cytosol)
   Genes: vfl:AL536_14815

16. 1-(2-Carboxyphenylamino)-1-deoxy-D-ribulose-5-phosphate, EC 4.1.1.48
   1-(2-carboxyphenylamino)-1-deoxyribulose 5-phosphate + H+ => Indoleglycerol phosphate + H2O + CO2  (cytosol)
   Genes: vfl:AL536_14815

17. (1S,2R)-1-C-(Indol-3-Yl)Glycerol 3-Phosphate D-Glyceraldehyde-3-Phosphate-Lyase, EC 4.1.2.8, 4.2.1.20
   Indoleglycerol phosphate <=> Glyceraldehyde3-phosphate + indol  (cytosol)
   Genes: vfl:AL536_14825 or vfl:AL536_14820

18. L-Serine hydro-lyase (adding indoleglycerol-phosphate), EC 4.2.1.122, 4.2.1.20
   L-Serine + indol => H2O + L-Tryptophan  (cytosol)
   Genes: vfl:AL536_14825 or vfl:AL536_14820

19. Chorismate Pyruvate-Lyase (Amino-Accepting; Anthranilate-Forming), EC 4.1.3.27
   NH3 + Chorismate => H2O + Pyruvate + H+ + Anthranilate  (cytosol)
   Genes: vfl:AL536_14805 or vfl:AL536_14800

Subsystem: Phenylalanine, tyrosine and tryptophan biosynthesis